Pathway: Biosynthesis of various antibiotics - Streptomyces sp. YIM 121038
KEGG pathway styi00998
Organism: Streptomyces sp. YIM 121038 (Prokaryotes > Bacteria > Actinomycetota > Streptomyces)
Derived from the reference map by orthology, which does not show that the pathway is active here.
Class: Metabolism > Biosynthesis of other secondary metabolites

[Reactions]
trans,trans-Farnesyl diphosphate => Pentalenene. trans,trans-Farnesyl diphosphate <=> Pentalenene + Diphosphate (R02305, EC 4.2.3.7). Catalysed by pentalenene synthase: ptlA2 (C9F11_46225).
Pentalenene => Pentalen-13-al. Pentalenene + 4 Reduced ferredoxin + 4 H+ + 2 Oxygen <=> Pentalen-13-al + 4 Oxidized ferredoxin + 3 H2O (R09814, EC 1.14.15.32). Catalysed by pentalenene oxygenase: ptlI9 (C9F11_46550).
Anthraniloyl-CoA => 2-Methylquinolin-4-ol. Anthraniloyl-CoA + 2 Malonyl-CoA <=> 2-Methylquinolin-4-ol + 3 CO2 + 3 CoA (R12049, EC 2.3.1.-). Catalysed by acyl carrier protein: acpP1 (C9F11_01245), acpP2 (C9F11_06645), acpM1 (C9F11_13440), acpP3 (C9F11_41825), acpM2 (C9F11_46965).
L-Aspartate => (2S)-2-Nitrobutanedioate. L-Aspartate + 3 NADPH + 3 H+ + 3 Oxygen <=> (2S)-2-Nitrobutanedioate + 3 NADP+ + 4 H2O (R12907, EC 1.14.13.248). Catalysed by L-aspartate N-monooxygenase (nitrosuccinate-forming): C9F11_00365, C9F11_13210, C9F11_42315.
(2S)-2-Nitrobutanedioate => Nitrite. (2S)-2-Nitrobutanedioate <=> Fumarate + Nitrite (R12947, EC 4.3.99.5). Catalysed by nitrosuccinate lyase: pcaB1 (C9F11_00295), pcaB2 (C9F11_27645), pcaB3 (C9F11_42385).
1-Deoxypentalenate => Pentalenate. 1-Deoxypentalenate + Reduced ferredoxin + Oxygen <=> Pentalenate + Oxidized ferredoxin + H2O (R10158, EC 1.14.15.11). Catalysed by pentalenic acid synthase: C9F11_40835.
O-Phospho-L-serine => N-[(2S)-2-Amino-2-carboxyethyl]-L-glutamate. O-Phospho-L-serine + L-Glutamate <=> N-[(2S)-2-Amino-2-carboxyethyl]-L-glutamate + Orthophosphate (R11705, EC 2.5.1.140). Catalysed by N-(2-amino-2-carboxyethyl)-L-glutamate synthase: sbnA1 (C9F11_06635).
